A KEGG organism pathway
Organism: Escherichia coli O55:H7 RM12579 (EPEC) (Prokaryotes > Bacteria > Enterobacteria > Escherichia)
The steps and any description are KEGG's general ones. This genome's genes are matched to them by orthology.
Only part of this genome's gene assignments is listed here.

Reaction sequence 1
1. D-Fructose 6-phosphate => D-Glucosamine 6-phosphate. L-Glutamine + D-Fructose 6-phosphate <=> L-Glutamate + D-Glucosamine 6-phosphate (R00768, EC 2.6.1.16). Catalysed by glutamine---fructose-6-phosphate transaminase (isomerizing): ECO55CA74_21735.
2. D-Glucosamine 6-phosphate <=> alpha-D-Glucosamine 1-phosphate. alpha-D-Glucosamine 1-phosphate <=> D-Glucosamine 6-phosphate (R02060, EC 5.4.2.10). Catalysed by phosphoglucosamine mutase: glmM (ECO55CA74_18610).
3. alpha-D-Glucosamine 1-phosphate => N-Acetyl-alpha-D-glucosamine 1-phosphate. Acetyl-CoA + alpha-D-Glucosamine 1-phosphate <=> CoA + N-Acetyl-alpha-D-glucosamine 1-phosphate (R05332, EC 2.3.1.157). Catalysed by bifunctional UDP-N-acetylglucosamine pyrophosphorylase / glucosamine-1-phosphate N-acetyltransferase: glmU (ECO55CA74_21740).
4. N-Acetyl-alpha-D-glucosamine 1-phosphate => UDP-N-acetyl-alpha-D-glucosamine. UTP + N-Acetyl-alpha-D-glucosamine 1-phosphate <=> Diphosphate + UDP-N-acetyl-alpha-D-glucosamine (R00416, EC 2.7.7.23). Catalysed by bifunctional UDP-N-acetylglucosamine pyrophosphorylase / glucosamine-1-phosphate N-acetyltransferase: glmU.
5. UDP-N-acetyl-alpha-D-glucosamine => UDP-N-acetyl-3-(1-carboxyvinyl)-D-glucosamine. Phosphoenolpyruvate + UDP-N-acetyl-alpha-D-glucosamine <=> UDP-N-acetyl-3-(1-carboxyvinyl)-D-glucosamine + Orthophosphate (R00660, EC 2.5.1.7). Catalysed by UDP-N-acetylglucosamine 1-carboxyvinyltransferase: ECO55CA74_18675.
6. UDP-N-acetyl-3-(1-carboxyvinyl)-D-glucosamine => UDP-N-acetylmuramate. UDP-N-acetylmuramate + NAD+ <=> UDP-N-acetyl-3-(1-carboxyvinyl)-D-glucosamine + NADH + H+ (R03191, EC 1.3.1.98). Catalysed by UDP-N-acetylmuramate dehydrogenase: murB (ECO55CA74_22935). Alternatively: UDP-N-acetylmuramate + NADP+ <=> UDP-N-acetyl-3-(1-carboxyvinyl)-D-glucosamine + NADPH + H+ (R03192, EC 1.3.1.98). Catalysed by UDP-N-acetylmuramate dehydrogenase: murB.

Reaction sequence 2
1. alpha-D-Glucose => alpha-D-Glucose 6-phosphate. ATP + alpha-D-Glucose <=> ADP + alpha-D-Glucose 6-phosphate (R01786, EC 2.7.1.2). Catalysed by glucokinase: glk (ECO55CA74_14490).
2. alpha-D-Glucose 6-phosphate <=> D-Glucose 1-phosphate. D-Glucose 1-phosphate <=> alpha-D-Glucose 6-phosphate (R00959, EC 5.4.2.2). Catalysed by phosphoglucomutase: ECO55CA74_04125.
3. D-Glucose 1-phosphate <=> UDP-glucose. UTP + D-Glucose 1-phosphate <=> Diphosphate + UDP-glucose (R00289, EC 2.7.7.9). Catalysed by UTP--glucose-1-phosphate uridylyltransferase: ECO55CA74_07345, ECO55CA74_12335.

Reaction sequence 3
1. D-Fructose 6-phosphate <=> D-Mannose 6-phosphate. D-Mannose 6-phosphate <=> D-Fructose 6-phosphate (R00772, EC 5.3.1.8). Catalysed by mannose-6-phosphate isomerase: ECO55CA74_09855.
2. D-Mannose 6-phosphate <=> D-Mannose 1-phosphate (R01818, EC 5.4.2.8). Catalysed by phosphomannomutase: ECO55CA74_12310, ECO55CA74_12370.
3. D-Mannose 1-phosphate <=> GDP-mannose. GTP + D-Mannose 1-phosphate <=> Diphosphate + GDP-mannose (R00885, EC 2.7.7.13). Catalysed by mannose-1-phosphate guanylyltransferase: ECO55CA74_12315, cpsB (ECO55CA74_12375).

Reaction sequence 4
1. alpha-D-Galactose => alpha-D-Galactose 1-phosphate. ATP + alpha-D-Galactose <=> ADP + alpha-D-Galactose 1-phosphate (R01092, EC 2.7.1.6). Catalysed by galactokinase: ECO55CA74_04465.
2. alpha-D-Galactose 1-phosphate <=> UDP-alpha-D-galactose. UDP-glucose + alpha-D-Galactose 1-phosphate <=> D-Glucose 1-phosphate + UDP-alpha-D-galactose (R00955, EC 2.7.7.12). Catalysed by UDPglucose--hexose-1-phosphate uridylyltransferase: ECO55CA74_04470.

Further reactions
* 1,6-Anhydro-N-acetyl-beta-muramate => N-Acetylmuramic acid 6-phosphate. ATP + 1,6-Anhydro-N-acetyl-beta-muramate + H2O <=> ADP + N-Acetylmuramic acid 6-phosphate (R12755, EC 2.7.1.170). Catalysed by anhydro-N-acetylmuramic acid kinase: anmK (ECO55CA74_10000).
* UDP-glucose => UDP-glucuronate. UDP-glucose + H2O + 2 NAD+ <=> UDP-glucuronate + 2 NADH + 2 H+ (R00286, EC 1.1.1.22). Catalysed by UDPglucose 6-dehydrogenase: ECO55CA74_12255.
* N-Acetyl-D-glucosamine => N-Acetyl-D-glucosamine 6-phosphate. ATP + N-Acetyl-D-glucosamine <=> ADP + N-Acetyl-D-glucosamine 6-phosphate (R01201, EC 2.7.1.59). Catalysed by N-acetylglucosamine kinase: ECO55CA74_06730.
* UDP-glucose <=> UDP-alpha-D-galactose (R00291, EC 5.1.3.2). Catalysed by UDP-glucose 4-epimerase: ECO55CA74_04475.
* D-Glucosamine 6-phosphate => D-Fructose 6-phosphate. D-Glucosamine 6-phosphate + H2O <=> D-Fructose 6-phosphate + Ammonia (R00765, EC 3.5.99.6). Catalysed by glucosamine-6-phosphate deaminase: nagB (ECO55CA74_04075).
* UDP-N-acetyl-alpha-D-glucosamine <=> UDP-N-acetyl-D-mannosamine (R00420, EC 5.1.3.14). Catalysed by UDP-N-acetylglucosamine 2-epimerase (non-hydrolysing): ECO55CA74_21975.
* N-Acetyl-D-mannosamine => N-Acetyl-D-mannosamine 6-phosphate. ATP + N-Acetyl-D-mannosamine <=> ADP + N-Acetyl-D-mannosamine 6-phosphate (R02705, EC 2.7.1.60). Catalysed by N-acylmannosamine kinase: ECO55CA74_18810.
* N-Acetyl-D-mannosamine 6-phosphate <=> N-Acetyl-D-glucosamine 6-phosphate. N-Acetyl-D-glucosamine 6-phosphate <=> N-Acetyl-D-mannosamine 6-phosphate (R02087, EC 5.1.3.9). Catalysed by N-acylglucosamine-6-phosphate 2-epimerase: ECO55CA74_18815.
* N-Acetyl-D-glucosamine 6-phosphate => D-Glucosamine 6-phosphate. N-Acetyl-D-glucosamine 6-phosphate + H2O <=> D-Glucosamine 6-phosphate + Acetate (R02059, EC 3.5.1.25). Catalysed by N-acetylglucosamine-6-phosphate deacetylase: nagA (ECO55CA74_04070).
* N-Acetyl-D-glucosamine => N-Acetyl-D-glucosamine 6-phosphate. Protein N(pi)-phospho-L-histidine + N-Acetyl-D-glucosamine <=> Protein histidine + N-Acetyl-D-glucosamine 6-phosphate (R05199, EC 2.7.1.193). Catalysed by sugar PTS system EIIA component: ECO55CA74_14595; N-acetylglucosamine PTS system EIICBA or EIICB component: ECO55CA74_04080.
* Chitobiose => N-Acetyl-D-glucosamine. Chitobiose + H2O <=> 2 N-Acetyl-D-glucosamine (R00022, EC 3.2.1.52). Catalysed by beta-N-acetylhexosaminidase: ECO55CA74_06670.
* N-Acetylmuramic acid 6-phosphate <=> N-Acetyl-D-glucosamine 6-phosphate. (R)-Lactate + N-Acetyl-D-glucosamine 6-phosphate <=> N-Acetylmuramic acid 6-phosphate + H2O (R08555, EC 4.2.1.126). Catalysed by N-acetylmuramic acid 6-phosphate etherase: murQ (ECO55CA74_14645).
* N-Acetylmuramate => N-Acetylmuramic acid 6-phosphate. N-Acetylmuramate + Protein N(pi)-phospho-L-histidine <=> N-Acetylmuramic acid 6-phosphate + Protein histidine (R08559, EC 2.7.1.192). Catalysed by sugar PTS system EIIA component: ECO55CA74_14595; N-acetylmuramic acid PTS system EIICB component: murP (ECO55CA74_14650).
* alpha-D-Glucose 6-phosphate <=> beta-D-Fructose 6-phosphate (R02740, EC 5.3.1.9). Catalysed by glucose-6-phosphate isomerase: pgi (ECO55CA74_23205).
* alpha-D-Glucose 6-phosphate <=> D-Fructose 6-phosphate (R13199, EC 5.3.1.9). Catalysed by glucose-6-phosphate isomerase: pgi.
* D-Glucose 1-phosphate <=> ADP-glucose. ATP + D-Glucose 1-phosphate <=> Diphosphate + ADP-glucose (R00948, EC 2.7.7.27). Catalysed by glucose-1-phosphate adenylyltransferase: glgC (ECO55CA74_19730).
* D-Glucose 1-phosphate => dTDP-glucose. dTTP + D-Glucose 1-phosphate <=> Diphosphate + dTDP-glucose (R02328, EC 2.7.7.24). Catalysed by glucose-1-phosphate thymidylyltransferase: ECO55CA74_21990.
* D-Mannose => D-Mannose 6-phosphate. Protein N(pi)-phospho-L-histidine + D-Mannose <=> Protein histidine + D-Mannose 6-phosphate (R02630, EC 2.7.1.191). Catalysed by mannose PTS system EIIAB component: ECO55CA74_10895; mannose PTS system EIIC component: ECO55CA74_10900; mannose PTS system EIID component: ECO55CA74_10905.
* D-Fructose => D-Fructose 6-phosphate. ATP + D-Fructose <=> ADP + D-Fructose 6-phosphate (R00760, EC 2.7.1.4). Catalysed by fructokinase: ECO55CA74_02430, ECO55CA74_14350.
* D-Glucose => alpha-D-Glucose 6-phosphate. Protein N(pi)-phospho-L-histidine + D-Glucose <=> Protein histidine + alpha-D-Glucose 6-phosphate (R02738, EC 2.7.1.199). Catalysed by sugar PTS system EIIA component: ECO55CA74_14595; glucose PTS system EIICB or EIICBA component: ECO55CA74_06640; maltose/glucose PTS system EIICB component: ECO55CA74_09900.
* N-Acetyl-D-galactosamine => N-Acetyl-D-galactosamine 6-phosphate. N-Acetyl-D-galactosamine + Protein N(pi)-phospho-L-histidine <=> N-Acetyl-D-galactosamine 6-phosphate + Protein histidine (R08366, EC 2.7.1.-). Catalysed by N-acetylgalactosamine PTS system EIIA component: ECO55CA74_18395; N-acetylgalactosamine PTS system EIIB component: ECO55CA74_18380; N-acetylgalactosamine PTS system EIIC component: ECO55CA74_18385; N-acetylgalactosamine PTS system EIID component: ECO55CA74_18390.
* N-Acetyl-D-galactosamine 6-phosphate => D-Galactosamine 6-phosphate. N-Acetyl-D-galactosamine 6-phosphate + H2O <=> D-Galactosamine 6-phosphate + Acetate (R05168, EC 3.5.1.-). Catalysed by N-acetylgalactosamine-6-phosphate deacetylase: ECO55CA74_18400.
* D-Galactosamine => D-Galactosamine 6-phosphate. D-Galactosamine + Protein N(pi)-phospho-L-histidine <=> D-Galactosamine 6-phosphate + Protein histidine (R08367, EC 2.7.1.-). Catalysed by N-acetylgalactosamine PTS system EIIA component: ECO55CA74_18395; galactosamine PTS system EIIB component: ECO55CA74_18415; galactosamine PTS system EIIC component: ECO55CA74_18420; galactosamine PTS system EIID component: ECO55CA74_18425.

Name of this pathway: Amino sugar and nucleotide sugar metabolism - Escherichia coli O55:H7 RM12579 (EPEC)
KEGG pathway elr00520
Class: Metabolism > Glycan biosynthesis and metabolism

Modules complete in this genome
* UDP-Glc biosynthesis, Glc => UDP-Glc (M00549)
* UDP-Gal biosynthesis, Gal => UDP-Gal (M00554)
* UDP-GlcNAc biosynthesis, prokaryotes, Fru-6P => UDP-GlcNAc (M00909)
* UDP-MurNAc biosynthesis, Fru-6P => UDP-MurNAc (M00995)
* GDP-Man biosynthesis, Fru-6P => GDP-Man (M01000)
